EMBL GEMs Pediococcus pentosaceus ATCC 25745: Transport, extracellular
Organism: Pediococcus pentosaceus ATCC 25745
37 reactions and 21 genes.
The model file names no subsystems; reactions are grouped by the subsystem or pathway that their identifiers have in BiGG, VMH, KEGG or MetaCyc, so a group may be only a fragment of its pathway.

reaction | equation | compartment | EC | gene rule | PMID
ACALDt: Acetaldehyde reversible transport | Acetaldehyde [extracellular space] ⇌ Acetaldehyde [cytosol] | several | - | none (spontaneous) | -
AKGMAL: Alpha ketoglutaratemalate transporter | 2-Oxoglutarate [cytosol] + L-Malate [extracellular space] ⇌ L-Malate [cytosol] + 2-Oxoglutarate [extracellular space] | several | - | PEPE_RS01040 [WP_011672928_1] | -
ARAB_Dt: D arabinose reversible transport | D Arabinose [extracellular space] ⇌ D Arabinose [cytosol] | several | - | - | -
ARGt2r: L arganine reversible transport via proton symport | L-Arginine [extracellular space] + H+ [extracellular space] → L-Arginine [cytosol] + H+ [cytosol] | several | - | PEPE_RS01890 [WP_002832823_1] | -
BUTt2r: Butyrate transport via proton symport, reversible | Butyrate (n-C4:0) [extracellular space] + H+ [extracellular space] ⇌ Butyrate (n-C4:0) [cytosol] + H+ [cytosol] | several | - | - | -
CHLt2: Choline transport via proton symport | Choline [extracellular space] + H+ [extracellular space] ⇌ Choline [cytosol] + H+ [cytosol] | several | - | PEPE_RS07970 [WP_002832934_1] | -
CO2t: CO2 transporter via diffusion | CO2 [extracellular space] ⇌ CO2 [cytosol] | several | - | none (spontaneous) | -
CRNt7: Carnitine/butyrobetaine antiporter | Gamma-butyrobetaine [cytosol] + L-Carnitine [extracellular space] → L-Carnitine [cytosol] + Gamma-butyrobetaine [extracellular space] | several | - | - | -
CYTDt4: Cytidine transport in via sodium symport | Cytidine [extracellular space] + Sodium [extracellular space] → Cytidine [cytosol] + Sodium [cytosol] | several | - | PEPE_RS08390 [WP_002834127_1] | -
DRIBabc: Deoxyribose transport via ABC system | ATP [cytosol] + H2O [cytosol] + Deoxyribose [extracellular space] → ADP [cytosol] + H+ [cytosol] + Phosphate [cytosol] + Deoxyribose [cytosol] | several | - | - | -
ETHAt: Ethanolamine transport via diffusion  extracellular | Ethanolamine [extracellular space] ⇌ Ethanolamine [cytosol] | several | - | - | -
FUMt2_3: Fumarate transport via proton symport (3 H) | Fumarate [extracellular space] + 3 H+ [extracellular space] → Fumarate [cytosol] + 3 H+ [cytosol] | several | - | dcuC [WP_011672888_1] | -
GLCt2: D-glucose transport in via proton symport | D-Glucose [extracellular space] + H+ [extracellular space] → D-Glucose [cytosol] + H+ [cytosol] | several | - | PEPE_RS07750 [WP_011673746_1] | -
GLYALDt: Glyceraldehyde facilitated diffusion | D-Glyceraldehyde [extracellular space] ⇌ D-Glyceraldehyde [cytosol] | several | - | PEPE_RS01475 [WP_002832728_1] or PEPE_RS07900 [WP_011673767_1] | -
GLYCt: Glycerol transport via channel | Glycerol [cytosol] ⇌ Glycerol [extracellular space] | several | - | PEPE_RS01475 [WP_002832728_1] or PEPE_RS06045 [WP_002834367_1] or PEPE_RS07900 [WP_011673767_1] | -
GLYt2r: Glycine reversible transport via proton symport | Glycine [extracellular space] + H+ [extracellular space] ⇌ Glycine [cytosol] + H+ [cytosol] | several | - | PEPE_RS04205 [WP_002833594_1] or PEPE_RS05950 [WP_011673561_1] | -
GUAt2r: Guanine reversible transport via proton symport | Guanine [extracellular space] + H+ [extracellular space] → Guanine [cytosol] + H+ [cytosol] | several | - | PEPE_RS01495 [WP_002832732_1] | -
H2Ot: H2O transport via diffusion | H2O [extracellular space] ⇌ H2O [cytosol] | several | - | PEPE_RS01475 [WP_002832728_1] (can also be spontaneous) | -
H2St | Hydrogen sulfide [extracellular space] ⇌ Hydrogen sulfide [cytosol] | several | - | none (spontaneous) | -
HXANt2r: Hypoxanthine reversible transport via proton symport | H+ [extracellular space] + Hypoxanthine [extracellular space] → H+ [cytosol] + Hypoxanthine [cytosol] | several | - | PEPE_RS01495 [WP_002832732_1] | -
LCTSt: Lactose transport via proton symport | H+ [extracellular space] + Lactose [extracellular space] ⇌ H+ [cytosol] + Lactose [cytosol] | several | - | - | -
LYSt2r: L lysine reversible transport via proton symport | H+ [extracellular space] + L-Lysine [extracellular space] → H+ [cytosol] + L-Lysine [cytosol] | several | - | PEPE_RS06970 [WP_002833317_1] | -
MELIBt2: Melibiose transport in via symport | H+ [extracellular space] + Melibiose [extracellular space] → H+ [cytosol] + Melibiose [cytosol] | several | - | PEPE_RS02510 [WP_011673107_1] | -
NAt3_1: Sodium proton antiporter  HNA is 11 | Sodium [cytosol] + H+ [extracellular space] → H+ [cytosol] + Sodium [extracellular space] | several | - | nhaC [WP_002833850_1] or PEPE_RS01800 [WP_011673035_1] or PEPE_RS05115 [WP_011673466_1] | -
NAt3_15: Sodium proton antiporter (H:NA is 1.5) | 2 Sodium [cytosol] + 3 H+ [extracellular space] → 3 H+ [cytosol] + 2 Sodium [extracellular space] | several | - | PEPE_RS01800 [WP_011673035_1] or PEPE_RS08795 [WP_011673901_1] | -
NH4t: Ammonia reversible transport | Ammonium [extracellular space] ⇌ Ammonium [cytosol] | several | - | none (spontaneous) | -
NMNt7: NMN transport via NMN glycohydrolase | H2O [cytosol] + NMN [extracellular space] → H+ [cytosol] + Nicotinamide [cytosol] + Alpha-D-Ribose 5-phosphate [cytosol] | several | 3.2.2.14 | - | -
O2t: O2 transport  diffusion | O2 [extracellular space] ⇌ O2 [cytosol] | several | - | none (spontaneous) | -
PNTOt4: Pantothenate sodium symporter | Sodium [extracellular space] + (R)-Pantothenate [extracellular space] ⇌ Sodium [cytosol] + (R)-Pantothenate [cytosol] | several | - | - | -
PTRCORNt7: Putrescine/ornithine antiporter | Ornithine [cytosol] + Putrescine [extracellular space] ⇌ Putrescine [cytosol] + Ornithine [extracellular space] | several | - | PEPE_RS02850 [WP_011673170_1] | -
SPMDt3: Spermidine transport out via proton antiport | Spermidine [cytosol] + H+ [extracellular space] → H+ [cytosol] + Spermidine [extracellular space] | several | - | PEPE_RS07950 [WP_011673776_1] | -
THMDt4: Thymidine transport in via sodium symport | Sodium [extracellular space] + Thymidine [extracellular space] → Sodium [cytosol] + Thymidine [cytosol] | several | - | PEPE_RS08390 [WP_002834127_1] | -
THMt2: Thiamine transport in via proton symport | H+ [extracellular space] + Thiamin [extracellular space] → H+ [cytosol] + Thiamin [cytosol] | several | - | - | -
UREAt: Urea transport via facilitate diffusion | Urea [extracellular space] ⇌ Urea [cytosol] | several | - | PEPE_RS01475 [WP_002832728_1] or PEPE_RS07900 [WP_011673767_1] | -
URIt4: Uridine transport in via sodium symport | Sodium [extracellular space] + Uridine [extracellular space] → Sodium [cytosol] + Uridine [cytosol] | several | - | PEPE_RS08390 [WP_002834127_1] | -
XANt: Xanthine reversible transport | Xanthine [extracellular space] ⇌ Xanthine [cytosol] | several | - | PEPE_RS08920 [WP_011673920_1] | -
XTSNt2: Xanthosine transport in via proton symport | H+ [extracellular space] + Xanthosine [extracellular space] ⇌ H+ [cytosol] + Xanthosine [cytosol] | several | - | - | -

Genes: PEPE_RS01040, PEPE_RS01890, PEPE_RS07970, PEPE_RS08390, dcuC, PEPE_RS07750, PEPE_RS01475, PEPE_RS07900, PEPE_RS06045, PEPE_RS04205, PEPE_RS05950, PEPE_RS01495, PEPE_RS06970, PEPE_RS02510, nhaC, PEPE_RS01800, PEPE_RS05115, PEPE_RS08795, PEPE_RS02850, PEPE_RS07950, PEPE_RS08920